One subsystem of Path2Models BMID000000142196, a genome-scale metabolic model of Streptococcus suis D12: 2 reactions and 1 gene.
The model assigns no subsystems; reactions are grouped by the KEGG pathway of their KEGG reaction, so a group may be only a fragment of its pathway. Arrows are two-way because the pipeline did not curate directions.

1. Glutathione: 15-HPETE oxidoreductase, EC 1.11.1.9
   15(S)-HPETE(1-) + 2 glutathione ⇌ glutathione disulfide(2-) + H2O + 15(S)-HETE(1-)  (intracellular)
   Genes: SSUD12_1222

2. Glutathione: 5-HPETE oxidoreductase, EC 1.11.1.9
   2 glutathione + 5(S)-HPTE ⇌ glutathione disulfide(2-) + H2O + 5-hydroxy-6E,8Z,11Z,14Z-icosatetraenoate  (intracellular)
   Genes: SSUD12_1222

Subsystem: Arachidonic acid metabolism